One subsystem of SRR9220031.asm1 (Gibbons-Lab/2021_microbiome_course_data), a genome-scale metabolic model of an organism or community that the file does not name: 4 reactions and 1 gene.
The model file names no subsystems; reactions are grouped by the subsystem or pathway that their identifiers have in BiGG, VMH, KEGG or MetaCyc, so a group may be only a fragment of its pathway.

1. Hydroxymethylpyrimidine kinase (CTP)
   4-Amino-5-hydroxymethyl-2-methylpyrimidine + CTP → 4-Amino-2-methyl-5-phosphomethylpyrimidine + CDP + H+  (cytosol)
   Genes: k141_62_78

2. Hydroxymethylpyrimidine kinase (UTP)
   4-Amino-5-hydroxymethyl-2-methylpyrimidine + UTP → 4-Amino-2-methyl-5-phosphomethylpyrimidine + H+ + UDP  (cytosol)
   Genes: k141_62_78

3. Hydroxymethylpyrimidine kinase (GTP)
   4-Amino-5-hydroxymethyl-2-methylpyrimidine + GTP → 4-Amino-2-methyl-5-phosphomethylpyrimidine + GDP + H+  (cytosol)
   Genes: k141_62_78

4. Phosphopantothenate-cysteine ligase, EC 6.3.2.5
   D-4'-Phosphopantothenate + CTP + L-Cysteine → N-((R)-4-Phosphopantothenoyl)-L-cysteine + CDP + H+ + Phosphate  (cytosol)

Subsystem: Vitamins and Cofactor Biosynthesis